A KEGG organism pathway
Organism: Helicobacter pylori 52 (Prokaryotes > Bacteria > Campylobacterota > Helicobacter)
Genes are placed on KEGG's reference pathway by orthology. The organism may not use every step.

Reactions
  3-Hydroxyanthranilate => Cinnavalininate. 2 3-Hydroxyanthranilate + 4 Oxygen <=> Cinnavalininate + 2 Superoxide + 2 Hydrogen peroxide + 2 H+ (R02670, EC 1.11.1.6). Catalysed by catalase: HPKB_0467, katA (HPKB_0474).
  (Indol-3-yl)acetamide => Indole-3-acetate. (Indol-3-yl)acetamide + H2O <=> Indole-3-acetate + Ammonia (R03096, EC 3.5.1.4). Catalysed by amidase: amiE (HPKB_0305).
  Acetoacetyl-CoA => Acetyl-CoA. 2 Acetyl-CoA <=> CoA + Acetoacetyl-CoA (R00238, EC 2.3.1.9). Catalysed by acetyl-CoA C-acetyltransferase: HPKB_0657.

Name of this pathway: Tryptophan metabolism - Helicobacter pylori 52
KEGG pathway hpz00380
Class: Metabolism > Amino acid metabolism
